A KEGG organism pathway
Organism: Rhodoluna sp. KAS3 (Prokaryotes > Bacteria > Actinomycetota > Rhodoluna)
The steps and any description are KEGG's general ones. This genome's genes are matched to them by orthology.
Only part of this genome's gene assignments is listed here. (part 2 of 3)

Reaction sequence 23 (genes listed for only part of it):
3) 2-C-Methyl-D-erythritol 4-phosphate <=> 4-(Cytidine 5'-diphospho)-2-C-methyl-D-erythritol. 2-C-Methyl-D-erythritol 4-phosphate + CTP <=> 4-(Cytidine 5'-diphospho)-2-C-methyl-D-erythritol + Diphosphate (R05633, EC 2.7.7.60). Catalysed by 2-C-methyl-D-erythritol 4-phosphate cytidylyltransferase / 2-C-methyl-D-erythritol 2,4-cyclodiphosphate synthase: ispDF (RKAS3_09980).
4) 4-(Cytidine 5'-diphospho)-2-C-methyl-D-erythritol <=> 2-Phospho-4-(cytidine 5'-diphospho)-2-C-methyl-D-erythritol. 4-(Cytidine 5'-diphospho)-2-C-methyl-D-erythritol + ATP <=> 2-Phospho-4-(cytidine 5'-diphospho)-2-C-methyl-D-erythritol + ADP (R05634, EC 2.7.1.148). Catalysed by 4-diphosphocytidyl-2-C-methyl-D-erythritol kinase: ispE (RKAS3_09600).
5) 2-Phospho-4-(cytidine 5'-diphospho)-2-C-methyl-D-erythritol <=> 2-C-Methyl-D-erythritol 2,4-cyclodiphosphate. 2-Phospho-4-(cytidine 5'-diphospho)-2-C-methyl-D-erythritol <=> 2-C-Methyl-D-erythritol 2,4-cyclodiphosphate + CMP (R05637, EC 4.6.1.12). Catalysed by 2-C-methyl-D-erythritol 4-phosphate cytidylyltransferase / 2-C-methyl-D-erythritol 2,4-cyclodiphosphate synthase: ispDF.
6) 2-C-Methyl-D-erythritol 2,4-cyclodiphosphate <=> 1-Hydroxy-2-methyl-2-butenyl 4-diphosphate. 2-C-Methyl-D-erythritol 2,4-cyclodiphosphate + 2 Reduced ferredoxin <=> 1-Hydroxy-2-methyl-2-butenyl 4-diphosphate + H2O + 2 Oxidized ferredoxin (R08689, EC 1.17.7.1). Catalysed by (E)-4-hydroxy-3-methylbut-2-enyl-diphosphate synthase: ispG (RKAS3_03970). Alternatively: 1-Hydroxy-2-methyl-2-butenyl 4-diphosphate + H2O + Oxidized flavodoxin <=> 2-C-Methyl-D-erythritol 2,4-cyclodiphosphate + Reduced flavodoxin (R10859, EC 1.17.7.3). Catalysed by (E)-4-hydroxy-3-methylbut-2-enyl-diphosphate synthase: ispG.
7) 1-Hydroxy-2-methyl-2-butenyl 4-diphosphate <=> Isopentenyl diphosphate. 1-Hydroxy-2-methyl-2-butenyl 4-diphosphate + 2 Reduced ferredoxin + 2 H+ <=> Isopentenyl diphosphate + 2 Oxidized ferredoxin + H2O (R05884, EC 1.17.7.4). Catalysed by 4-hydroxy-3-methylbut-2-en-1-yl diphosphate reductase: ispH (RKAS3_09260).
8) Isopentenyl diphosphate <=> Dimethylallyl diphosphate. Reaction R01123.

Reaction sequence 24 (genes listed for only part of it):
1) Chorismate <=> Isochorismate (R01717, EC 5.4.4.2). Catalysed by menaquinone-specific isochorismate synthase: RKAS3_11340.
2) Isochorismate <=> 2-Succinyl-5-enolpyruvyl-6-hydroxy-3-cyclohexene-1-carboxylate. Isochorismate + 2-Oxoglutarate <=> 2-Succinyl-5-enolpyruvyl-6-hydroxy-3-cyclohexene-1-carboxylate + CO2 (R08165, EC 2.2.1.9). Catalysed by 2-succinyl-5-enolpyruvyl-6-hydroxy-3-cyclohexene-1-carboxylate synthase: menD (RKAS3_11350).
3) 2-Succinyl-5-enolpyruvyl-6-hydroxy-3-cyclohexene-1-carboxylate <=> (1R,6R)-6-Hydroxy-2-succinylcyclohexa-2,4-diene-1-carboxylate. Reaction R08166.
4) (1R,6R)-6-Hydroxy-2-succinylcyclohexa-2,4-diene-1-carboxylate <=> 2-Succinylbenzoate. 2-Succinylbenzoate + H2O <=> (1R,6R)-6-Hydroxy-2-succinylcyclohexa-2,4-diene-1-carboxylate (R04031, EC 4.2.1.113). Catalysed by o-succinylbenzoate synthase: menC_1 (RKAS3_07040), menC_2 (RKAS3_11420).
5) 2-Succinylbenzoate <=> 2-Succinylbenzoyl-CoA. ATP + 2-Succinylbenzoate + CoA <=> AMP + Diphosphate + 2-Succinylbenzoyl-CoA (R04030, EC 6.2.1.26). Catalysed by o-succinylbenzoate---CoA ligase: menE (RKAS3_11390).
6) 2-Succinylbenzoyl-CoA <=> 1,4-Dihydroxy-2-naphthoyl-CoA. 2-Succinylbenzoyl-CoA <=> 1,4-Dihydroxy-2-naphthoyl-CoA + H2O (R07263, EC 4.1.3.36). Catalysed by naphthoate synthase: menB (RKAS3_11400).
7) 1,4-Dihydroxy-2-naphthoyl-CoA <=> 1,4-Dihydroxy-2-naphthoate. Reaction R07262.
8) 1,4-Dihydroxy-2-naphthoate + all-trans-Polyprenyl diphosphate <=> Demethylmenaquinol. all-trans-Polyprenyl diphosphate + 1,4-Dihydroxy-2-naphthoate <=> Demethylmenaquinol + Diphosphate + CO2 (R10757, EC 2.5.1.74). Catalysed by 1,4-dihydroxy-2-naphthoate polyprenyltransferase: menA (RKAS3_11380).
9) Demethylmenaquinol <=> Menaquinol. Demethylmenaquinol + S-Adenosyl-L-methionine <=> Menaquinol + S-Adenosyl-L-homocysteine (R09736, EC 2.1.1.163). Catalysed by demethylmenaquinone methyltransferase / 2-methoxy-6-polyprenyl-1,4-benzoquinol methylase: menG (RKAS3_11320).

Reaction sequence 25:
1) L-Glutamine <=> Carbamoyl phosphate. 2 ATP + L-Glutamine + HCO3- + H2O <=> 2 ADP + Orthophosphate + L-Glutamate + Carbamoyl phosphate (R00575, EC 6.3.5.5). Catalysed by carbamoyl-phosphate synthase large subunit: carB (RKAS3_06130); carbamoyl-phosphate synthase small subunit: carA (RKAS3_06140).
2) Carbamoyl phosphate <=> N-Carbamoyl-L-aspartate. Carbamoyl phosphate + L-Aspartate <=> Orthophosphate + N-Carbamoyl-L-aspartate (R01397, EC 2.1.3.2). Catalysed by aspartate carbamoyltransferase catalytic subunit: pyrB (RKAS3_06170).
3) N-Carbamoyl-L-aspartate <=> (S)-Dihydroorotate. (S)-Dihydroorotate + H2O <=> N-Carbamoyl-L-aspartate (R01993, EC 3.5.2.3). Catalysed by dihydroorotase: pyrC (RKAS3_06160).
4) (S)-Dihydroorotate <=> Orotate. (S)-Dihydroorotate + Quinone <=> Orotate + Hydroquinone (R01868, EC 1.3.5.2). Catalysed by dihydroorotate dehydrogenase: pyrD (RKAS3_05130).
5) Orotate + 5-Phospho-alpha-D-ribose 1-diphosphate <=> Orotidine 5'-phosphate. Orotidine 5'-phosphate + Diphosphate <=> Orotate + 5-Phospho-alpha-D-ribose 1-diphosphate (R01870, EC 2.4.2.10). Catalysed by orotate phosphoribosyltransferase: pyrE (RKAS3_12590).
6) Orotidine 5'-phosphate <=> UMP. Orotidine 5'-phosphate <=> UMP + CO2 (R00965, EC 4.1.1.23). Catalysed by orotidine-5'-phosphate decarboxylase: pyrF (RKAS3_06120).

Reaction sequence 26 (genes listed for only part of it):
1) L-Aspartate <=> 4-Phospho-L-aspartate. Reaction R00480.
2) 4-Phospho-L-aspartate <=> L-Aspartate 4-semialdehyde. Reaction R02291 (asd), as in step 2 of reaction sequence 22.
3) L-Aspartate 4-semialdehyde <=> L-Homoserine. L-Homoserine + NAD+ <=> L-Aspartate 4-semialdehyde + NADH + H+ (R01773, EC 1.1.1.3). Catalysed by homoserine dehydrogenase: thrA (RKAS3_03640). Alternatively: L-Homoserine + NADP+ <=> L-Aspartate 4-semialdehyde + NADPH + H+ (R01775, EC 1.1.1.3). Catalysed by homoserine dehydrogenase: thrA.
4) L-Homoserine <=> O-Succinyl-L-homoserine. Succinyl-CoA + L-Homoserine <=> CoA + O-Succinyl-L-homoserine (R01777, EC 2.3.1.46). Catalysed by homoserine O-acetyltransferase/O-succinyltransferase: metX (RKAS3_08860).
5) O-Succinyl-L-homoserine <=> L-Cystathionine. Reaction R03260.
6) From the product of step 3: L-Homoserine <=> O-Phospho-L-homoserine. ATP + L-Homoserine <=> ADP + O-Phospho-L-homoserine (R01771, EC 2.7.1.39). Catalysed by homoserine kinase: thrB (RKAS3_03660).
7) O-Phospho-L-homoserine <=> L-Cystathionine. Reaction R13363.
8) L-Cystathionine <=> L-Homocysteine. L-Cystathionine + H2O <=> L-Homocysteine + Ammonia + Pyruvate (R01286, EC 4.4.1.13). Catalysed by cysteine-S-conjugate beta-lyase: RKAS3_02860.
9) L-Homocysteine <=> L-Methionine. Reaction R00946 or R04405.

Reaction sequence 27 (genes listed for only part of it):
1) Phosphoenolpyruvate + D-Erythrose 4-phosphate <=> 2-Dehydro-3-deoxy-D-arabino-heptonate 7-phosphate. Reaction R01826.
2) 2-Dehydro-3-deoxy-D-arabino-heptonate 7-phosphate <=> 3-Dehydroquinate. 2-Dehydro-3-deoxy-D-arabino-heptonate 7-phosphate <=> 3-Dehydroquinate + Orthophosphate (R03083, EC 4.2.3.4). Catalysed by 3-dehydroquinate synthase: aroB (RKAS3_06220).
3) 3-Dehydroquinate <=> 3-Dehydroshikimate. 3-Dehydroquinate <=> 3-Dehydroshikimate + H2O (R03084, EC 4.2.1.10). Catalysed by 3-dehydroquinate dehydratase II: aroQ (RKAS3_06210).
4) 3-Dehydroshikimate <=> Shikimate. Reaction R02413.
5) Shikimate <=> Shikimate 3-phosphate. ATP + Shikimate <=> ADP + Shikimate 3-phosphate (R02412, EC 2.7.1.71). Catalysed by shikimate kinase: aroK (RKAS3_06230).
6) Shikimate 3-phosphate <=> 5-O-(1-Carboxyvinyl)-3-phosphoshikimate. Phosphoenolpyruvate + Shikimate 3-phosphate <=> Orthophosphate + 5-O-(1-Carboxyvinyl)-3-phosphoshikimate (R03460, EC 2.5.1.19). Catalysed by 3-phosphoshikimate 1-carboxyvinyltransferase: aroA1 (RKAS3_08960).
7) 5-O-(1-Carboxyvinyl)-3-phosphoshikimate <=> Chorismate. 5-O-(1-Carboxyvinyl)-3-phosphoshikimate <=> Chorismate + Orthophosphate (R01714, EC 4.2.3.5). Catalysed by chorismate synthase: aroC (RKAS3_06240).

Reaction sequence 28 (genes listed for only part of it):
1) L-Glutamate <=> N-Acetyl-L-glutamate. Acetyl-CoA + L-Glutamate <=> CoA + N-Acetyl-L-glutamate (R00259, EC 2.3.1.1). Catalysed by glutamate N-acetyltransferase / amino-acid N-acetyltransferase: argJ (RKAS3_04510).
2) N-Acetyl-L-glutamate <=> N-Acetyl-L-glutamate 5-phosphate. ATP + N-Acetyl-L-glutamate <=> ADP + N-Acetyl-L-glutamate 5-phosphate (R02649, EC 2.7.2.8). Catalysed by acetylglutamate kinase: argB (RKAS3_04520).
3) N-Acetyl-L-glutamate 5-phosphate <=> N-Acetyl-L-glutamate 5-semialdehyde. N-Acetyl-L-glutamate 5-semialdehyde + Orthophosphate + NADP+ <=> N-Acetyl-L-glutamate 5-phosphate + NADPH + H+ (R03443, EC 1.2.1.38). Catalysed by N-acetyl-gamma-glutamyl-phosphate reductase: argC (RKAS3_04500).
4) N-Acetyl-L-glutamate 5-semialdehyde <=> N-Acetylornithine. Reaction R02283.
5) N-Acetylornithine <=> L-Ornithine. N-Acetylornithine + L-Glutamate <=> L-Ornithine + N-Acetyl-L-glutamate (R02282, EC 2.3.1.35). Catalysed by glutamate N-acetyltransferase / amino-acid N-acetyltransferase: argJ.

Reaction sequence 29:
1) Dimethylallyl diphosphate + Isopentenyl diphosphate <=> Geranyl diphosphate. Dimethylallyl diphosphate + Isopentenyl diphosphate <=> Diphosphate + Geranyl diphosphate (R01658, EC 2.5.1.1). Catalysed by geranylgeranyl diphosphate synthase, type I: idsA2 (RKAS3_04870).
2) Geranyl diphosphate + Isopentenyl diphosphate <=> trans,trans-Farnesyl diphosphate. Geranyl diphosphate + Isopentenyl diphosphate <=> Diphosphate + trans,trans-Farnesyl diphosphate (R02003, EC 2.5.1.10). Catalysed by geranylgeranyl diphosphate synthase, type I: idsA2.
3) trans,trans-Farnesyl diphosphate + Isopentenyl diphosphate <=> Geranylgeranyl diphosphate. trans,trans-Farnesyl diphosphate + Isopentenyl diphosphate <=> Diphosphate + Geranylgeranyl diphosphate (R02061, EC 2.5.1.29). Catalysed by geranylgeranyl diphosphate synthase, type I: idsA2.

Reaction sequence 30 (genes listed for only part of it):
1) Tetrahydrofolate <=> 5,10-Methylenetetrahydrofolate. 5,10-Methylenetetrahydrofolate + Glycine + H2O <=> Tetrahydrofolate + L-Serine (R00945, EC 2.1.2.1). Catalysed by glycine hydroxymethyltransferase: glyA1 (RKAS3_02070).
2) 5,10-Methylenetetrahydrofolate <=> 5,10-Methenyltetrahydrofolate. 5,10-Methylenetetrahydrofolate + NADP+ <=> 5,10-Methenyltetrahydrofolate + NADPH (R01220, EC 1.5.1.5). Catalysed by methylenetetrahydrofolate dehydrogenase (NADP+) / methenyltetrahydrofolate cyclohydrolase: folD (RKAS3_02080).
3) 5,10-Methenyltetrahydrofolate <=> 10-Formyltetrahydrofolate. 5,10-Methenyltetrahydrofolate + H2O <=> 10-Formyltetrahydrofolate + H+ (R01655, EC 3.5.4.9). Catalysed by methylenetetrahydrofolate dehydrogenase (NADP+) / methenyltetrahydrofolate cyclohydrolase: folD.
4) 10-Formyltetrahydrofolate <=> Tetrahydrofolate. Reaction R00943.

Reaction sequence 31 (genes listed for only part of it):
1) L-Valine <=> 3-Methyl-2-oxobutanoic acid. Reaction R01214 (ilvE), as in step 5 of reaction sequence 1.
2) 3-Methyl-2-oxobutanoic acid <=> 2-Dehydropantoate. 5,10-Methylenetetrahydrofolate + 3-Methyl-2-oxobutanoic acid + H2O <=> Tetrahydrofolate + 2-Dehydropantoate (R01226, EC 2.1.2.11). Catalysed by 3-methyl-2-oxobutanoate hydroxymethyltransferase: panB (RKAS3_06880).
3) 2-Dehydropantoate <=> (R)-Pantoate. Reaction R02472.
4) New starting compound: L-Aspartate <=> beta-Alanine. Reaction R00489.
5) (R)-Pantoate + beta-Alanine <=> Pantothenate. ATP + (R)-Pantoate + beta-Alanine <=> AMP + Diphosphate + Pantothenate (R02473, EC 6.3.2.1). Catalysed by pantoate--beta-alanine ligase: panC (RKAS3_11800).

Reaction sequence 32 (genes listed for only part of it):
1) Pyruvate <=> (R)-2-Methylmalate. Reaction R07399.
2) (R)-2-Methylmalate <=> 2-Methylmaleate. (R)-2-Methylmalate <=> 2-Methylmaleate + H2O (R03896, EC 4.2.1.35). Catalysed by 3-isopropylmalate/(R)-2-methylmalate dehydratase large subunit: leuC; 3-isopropylmalate/(R)-2-methylmalate dehydratase small subunit: leuD.
3) 2-Methylmaleate <=> D-erythro-3-Methylmalate. 2-Methylmaleate + H2O <=> D-erythro-3-Methylmalate (R03898, EC 4.2.1.35). Catalysed by 3-isopropylmalate/(R)-2-methylmalate dehydratase large subunit: leuC; 3-isopropylmalate/(R)-2-methylmalate dehydratase small subunit: leuD.
4) D-erythro-3-Methylmalate <=> 2-Oxobutanoate. 2-Oxobutanoate + CO2 + NADH + H+ <=> D-erythro-3-Methylmalate + NAD+ (R00994, EC 1.1.1.85). Catalysed by 3-isopropylmalate dehydrogenase: leuB.

Reaction sequence 33 (genes listed for only part of it):
1) 3-Phospho-D-glycerate <=> 3-Phosphonooxypyruvate. 3-Phospho-D-glycerate + NAD+ <=> 3-Phosphonooxypyruvate + NADH + H+ (R01513, EC 1.1.1.95). Catalysed by D-3-phosphoglycerate dehydrogenase / 2-oxoglutarate reductase: RKAS3_03060.
2) 3-Phosphonooxypyruvate <=> O-Phospho-L-serine. O-Phospho-L-serine + 2-Oxoglutarate <=> 3-Phosphonooxypyruvate + L-Glutamate (R04173, EC 2.6.1.52). Catalysed by phosphoserine aminotransferase: serC (RKAS3_09790).
3) O-Phospho-L-serine <=> L-Serine. Reaction R00582.

Reaction sequence 34 (genes listed for only part of it):
1) L-Methionine <=> S-Adenosyl-L-methionine. Orthophosphate + Diphosphate + S-Adenosyl-L-methionine <=> ATP + L-Methionine + H2O (R00177, EC 2.5.1.6). Catalysed by S-adenosylmethionine synthetase: metK (RKAS3_06080).
2) S-Adenosyl-L-methionine <=> S-Adenosyl-L-homocysteine. Reaction R04858.
3) S-Adenosyl-L-homocysteine <=> L-Homocysteine. S-Adenosyl-L-homocysteine + H2O <=> Adenosine + L-Homocysteine (R00192, EC 3.13.2.1). Catalysed by adenosylhomocysteinase: ahcY_1 (RKAS3_02690), ahcY_2 (RKAS3_12350).
4) L-Serine + L-Homocysteine <=> L-Cystathionine. Reaction R01290.

Further reactions:
  Acetoacetyl-[acp] <=> (3R)-3-Hydroxybutanoyl-[acyl-carrier protein]. (3R)-3-Hydroxybutanoyl-[acyl-carrier protein] + NADP+ <=> Acetoacetyl-[acp] + NADPH + H+ (R04533, EC 1.1.1.100). Catalysed by 3-oxoacyl-[acyl-carrier protein] reductase: RKAS3_05560.
  3-Oxohexanoyl-[acp] <=> (3R)-3-Hydroxyhexanoyl-[acyl-carrier protein]. (3R)-3-Hydroxyhexanoyl-[acyl-carrier protein] + NADP+ <=> 3-Oxohexanoyl-[acp] + NADPH + H+ (R04953, EC 1.1.1.100). Catalysed by 3-oxoacyl-[acyl-carrier protein] reductase: RKAS3_05560.
  3-Oxooctanoyl-[acp] <=> (3R)-3-Hydroxyoctanoyl-[acyl-carrier protein]. (3R)-3-Hydroxyoctanoyl-[acyl-carrier protein] + NADP+ <=> 3-Oxooctanoyl-[acp] + NADPH + H+ (R04536, EC 1.1.1.100). Catalysed by 3-oxoacyl-[acyl-carrier protein] reductase: RKAS3_05560.
  3-Oxodecanoyl-[acp] <=> (3R)-3-Hydroxydecanoyl-[acyl-carrier protein]. (3R)-3-Hydroxydecanoyl-[acyl-carrier protein] + NADP+ <=> 3-Oxodecanoyl-[acp] + NADPH (R04534, EC 1.1.1.100). Catalysed by 3-oxoacyl-[acyl-carrier protein] reductase: RKAS3_05560.
  3-Oxododecanoyl-[acp] <=> (3R)-3-Hydroxydodecanoyl-[acyl-carrier protein]. (3R)-3-Hydroxydodecanoyl-[acyl-carrier protein] + NADP+ <=> 3-Oxododecanoyl-[acp] + NADPH + H+ (R04964, EC 1.1.1.100). Catalysed by 3-oxoacyl-[acyl-carrier protein] reductase: RKAS3_05560.
  3-Oxotetradecanoyl-[acp] <=> (3R)-3-Hydroxytetradecanoyl-[acyl-carrier protein]. (3R)-3-Hydroxytetradecanoyl-[acyl-carrier protein] + NADP+ <=> 3-Oxotetradecanoyl-[acp] + NADPH + H+ (R04566, EC 1.1.1.100). Catalysed by 3-oxoacyl-[acyl-carrier protein] reductase: RKAS3_05560.
  3-Oxohexadecanoyl-[acp] <=> (3R)-3-Hydroxypalmitoyl-[acyl-carrier protein]. (3R)-3-Hydroxypalmitoyl-[acyl-carrier protein] + NADP+ <=> 3-Oxohexadecanoyl-[acp] + NADPH + H+ (R04543, EC 1.1.1.100). Catalysed by 3-oxoacyl-[acyl-carrier protein] reductase: RKAS3_05560.
  3-Oxohexanoyl-CoA <=> Butanoyl-CoA + Acetyl-CoA. Acetyl-CoA + Butanoyl-CoA <=> CoA + 3-Oxohexanoyl-CoA (R01177, EC 2.3.1.9). Catalysed by acetyl-CoA C-acetyltransferase: yhfS (RKAS3_00540).
  Acetoacetyl-CoA <=> Acetyl-CoA. 2 Acetyl-CoA <=> CoA + Acetoacetyl-CoA (R00238, EC 2.3.1.9). Catalysed by acetyl-CoA C-acetyltransferase: yhfS.
  Pyruvate <=> Oxaloacetate. ATP + Pyruvate + HCO3- <=> ADP + Orthophosphate + Oxaloacetate (R00344, EC 6.4.1.1). Catalysed by pyruvate carboxylase: RKAS3_04780.
  Oxaloacetate + Acetyl-CoA <=> Citrate. Citrate + CoA <=> Acetyl-CoA + H2O + Oxaloacetate (R00351, EC 2.3.3.1). Catalysed by citrate synthase: gltA (RKAS3_08500).
  2-Oxoglutarate <=> L-Glutamate. L-Glutamate + NADP+ + H2O <=> 2-Oxoglutarate + Ammonia + NADPH + H+ (R00248, EC 1.4.1.13). Catalysed by glutamate synthase (NADPH) small chain: gltD (RKAS3_05910).
  GTP <=> Formamidopyrimidine nucleoside triphosphate. GTP + H2O <=> Formamidopyrimidine nucleoside triphosphate (R00428, EC 3.5.4.16). Catalysed by GTP cyclohydrolase IA: folE (RKAS3_11860).
  Formamidopyrimidine nucleoside triphosphate <=> 2,5-Diaminopyrimidine nucleoside triphosphate. Formamidopyrimidine nucleoside triphosphate + H2O <=> 2,5-Diaminopyrimidine nucleoside triphosphate + Formate (R05046, EC 3.5.4.16). Catalysed by GTP cyclohydrolase IA: folE.
  2,5-Diaminopyrimidine nucleoside triphosphate <=> 2,5-Diamino-6-(5'-triphosphoryl-3',4'-trihydroxy-2'-oxopentyl)-amino-4-oxopyrimidine (R05048, EC 3.5.4.16). Catalysed by GTP cyclohydrolase IA: folE.
  2,5-Diamino-6-(5'-triphosphoryl-3',4'-trihydroxy-2'-oxopentyl)-amino-4-oxopyrimidine <=> 7,8-Dihydroneopterin 3'-triphosphate. 7,8-Dihydroneopterin 3'-triphosphate + H2O <=> 2,5-Diamino-6-(5'-triphosphoryl-3',4'-trihydroxy-2'-oxopentyl)-amino-4-oxopyrimidine (R04639, EC 3.5.4.16). Catalysed by GTP cyclohydrolase IA: folE.
  7,8-Dihydroneopterin <=> 6-(Hydroxymethyl)-7,8-dihydropterin. 7,8-Dihydroneopterin <=> Glycolaldehyde + 6-(Hydroxymethyl)-7,8-dihydropterin (R03504, EC 4.1.2.25). Catalysed by 7,8-dihydroneopterin aldolase/epimerase/oxygenase: folB (RKAS3_11840).
  6-(Hydroxymethyl)-7,8-dihydropterin <=> Dihydropteroate. 6-(Hydroxymethyl)-7,8-dihydropterin + 4-Aminobenzoate <=> Dihydropteroate + H2O (R03066, EC 2.5.1.15). Catalysed by dihydropteroate synthase: folP (RKAS3_11850).
  6-Hydroxymethyl-7,8-dihydropterin diphosphate <=> Dihydropteroate. 6-Hydroxymethyl-7,8-dihydropterin diphosphate + 4-Aminobenzoate <=> Diphosphate + Dihydropteroate (R03067, EC 2.5.1.15). Catalysed by dihydropteroate synthase: folP.
  alpha-D-Glucose <=> alpha-D-Glucose 6-phosphate. Polyphosphate + alpha-D-Glucose <=> Polyphosphate + alpha-D-Glucose 6-phosphate (R02189, EC 2.7.1.63). Catalysed by polyphosphate glucokinase: RKAS3_06910.
  Dolichyl phosphate D-mannose + [Protein]-L-serine <=> (Man)1 (Ser/Thr)1. Dolichyl phosphate D-mannose + [Protein]-L-serine <=> Dolichyl phosphate + G13027 (R07620, EC 2.4.1.109). Catalysed by dolichyl-phosphate-mannose-protein mannosyltransferase: RKAS3_09660.
  5-Oxopentanoate <=> Glutarate. 5-Oxopentanoate + NAD+ + H2O <=> Glutarate + NADH + H+ (R02401, EC 1.2.1.20). Catalysed by succinate-semialdehyde dehydrogenase / glutarate-semialdehyde dehydrogenase: gabD2 (RKAS3_03330), RKAS3_10330.
  L-2-Aminoadipate <=> 2-Oxoadipate. L-2-Aminoadipate + 2-Oxoglutarate <=> 2-Oxoadipate + L-Glutamate (R01939, EC 2.6.1.39). Catalysed by 2-aminoadipate transaminase: avtA (RKAS3_13060).
  L-Glutamate <=> L-Glutamyl-tRNA(Glu). tRNA(Glu) + L-Glutamate + ATP <=> L-Glutamyl-tRNA(Glu) + Diphosphate + AMP (R05578, EC 6.1.1.17). Catalysed by glutamyl-tRNA synthetase: gltX (RKAS3_03150).
  L-Glutamyl-tRNA(Glu) <=> (S)-4-Amino-5-oxopentanoate. L-Glutamyl-tRNA(Glu) + NADPH + H+ <=> (S)-4-Amino-5-oxopentanoate + tRNA(Glu) + NADP+ (R04109, EC 1.2.1.70). Catalysed by glutamyl-tRNA reductase: hemA (RKAS3_00680).
  5-Aminolevulinate <=> Porphobilinogen. 2 5-Aminolevulinate <=> Porphobilinogen + 2 H2O (R00036, EC 4.2.1.24). Catalysed by porphobilinogen synthase: RKAS3_00660.
  Protoporphyrin <=> Heme. Protoporphyrin + Fe2+ <=> Heme + 2 H+ (R00310, EC 4.98.1.1). Catalysed by protoporphyrin/coproporphyrin ferrochelatase: hemH (RKAS3_00720).
  Glyoxylate + L-Glutamate <=> 2-Oxoglutarate + Glycine. Glycine + 2-Oxoglutarate <=> Glyoxylate + L-Glutamate (R00372, EC 2.6.1.-). Catalysed by 2-aminoadipate transaminase: avtA.
  Glyoxylate <=> Glycine. L-Alanine + Glyoxylate <=> Pyruvate + Glycine (R00369, EC 2.6.1.-). Catalysed by 2-aminoadipate transaminase: avtA.
  Glycine <=> Ammonia. Glycine + Tetrahydrofolate + NAD+ <=> 5,10-Methylenetetrahydrofolate + Ammonia + CO2 + NADH + H+ (R01221, EC 1.4.1.27). Catalysed by dihydrolipoyl dehydrogenase: pdhD.
  3-Ketoglutaryl-[acp] methyl ester <=> 3-Hydroxyglutaryl-[acp] methyl ester. 3-Ketoglutaryl-[acp] methyl ester + NADPH + H+ <=> 3-Hydroxyglutaryl-[acp] methyl ester + NADP+ (R10116, EC 1.1.1.100). Catalysed by 3-oxoacyl-[acyl-carrier protein] reductase: RKAS3_05560.
  3-Ketopimeloyl-[acp] methyl ester <=> 3-Hydroxypimeloyl-[acp] methyl ester. 3-Ketopimeloyl-[acp] methyl ester + NADPH + H+ <=> 3-Hydroxypimeloyl-[acp] methyl ester + NADP+ (R10120, EC 1.1.1.100). Catalysed by 3-oxoacyl-[acyl-carrier protein] reductase: RKAS3_05560.
  GTP <=> 2,5-Diamino-6-(5-phospho-D-ribosylamino)pyrimidin-4(3H)-one. GTP + 4 H2O <=> Formate + 2,5-Diamino-6-(5-phospho-D-ribosylamino)pyrimidin-4(3H)-one + 2 Orthophosphate (R00425, EC 3.5.4.25). Catalysed by 3,4-dihydroxy 2-butanone 4-phosphate synthase / GTP cyclohydrolase II: ribBA (RKAS3_02160).
  D-Ribulose 5-phosphate <=> L-3,4-Dihydroxybutan-2-one 4-phosphate. D-Ribulose 5-phosphate <=> L-3,4-Dihydroxybutan-2-one 4-phosphate + Formate (R07281, EC 4.1.99.12). Catalysed by 3,4-dihydroxy 2-butanone 4-phosphate synthase / GTP cyclohydrolase II: ribBA.
  5-Amino-6-(1-D-ribitylamino)uracil + L-3,4-Dihydroxybutan-2-one 4-phosphate <=> 6,7-Dimethyl-8-(D-ribityl)lumazine. 5-Amino-6-(1-D-ribitylamino)uracil + L-3,4-Dihydroxybutan-2-one 4-phosphate <=> 6,7-Dimethyl-8-(D-ribityl)lumazine + 2 H2O + Orthophosphate (R04457, EC 2.5.1.78). Catalysed by 6,7-dimethyl-8-ribityllumazine synthase: ribH (RKAS3_02150).
  Thiamin monophosphate <=> Thiamin diphosphate. ATP + Thiamin monophosphate <=> ADP + Thiamin diphosphate (R00617, EC 2.7.4.16). Catalysed by thiamine-monophosphate kinase: thiL (RKAS3_03270).
  2-Methoxy-6-all-trans-polyprenyl-1,4-benzoquinol <=> 5-Methoxy-2-methyl-3-(all-trans-polyprenyl)benzene-1,4-diol. S-Adenosyl-L-methionine + 2-Methoxy-6-all-trans-polyprenyl-1,4-benzoquinol <=> S-Adenosyl-L-homocysteine + 5-Methoxy-2-methyl-3-(all-trans-polyprenyl)benzene-1,4-diol (R09737, EC 2.1.1.201). Catalysed by demethylmenaquinone methyltransferase / 2-methoxy-6-polyprenyl-1,4-benzoquinol methylase: menG.
  D-Xylulose <=> D-Xylulose 5-phosphate. ATP + D-Xylulose <=> ADP + D-Xylulose 5-phosphate (R01639, EC 2.7.1.17). Catalysed by xylulokinase: xylB (RKAS3_11590).
  trans-Cinnamate <=> cis-3-(3-Carboxyethenyl)-3,5-cyclohexadiene-1,2-diol. trans-Cinnamate + Oxygen + NADH + H+ <=> cis-3-(3-Carboxyethenyl)-3,5-cyclohexadiene-1,2-diol + NAD+ (R06783, EC 1.14.12.19). Catalysed by 3-phenylpropionate/trans-cinnamate dioxygenase ferredoxin component: hcaC (RKAS3_05620).
  Coproporphyrin III <=> Fe-coproporphyrin III. Fe-coproporphyrin III + 2 H+ <=> Coproporphyrin III + Fe2+ (R11329, EC 4.99.1.9). Catalysed by protoporphyrin/coproporphyrin ferrochelatase: hemH.
  Nicotinate D-ribonucleotide <=> Deamino-NAD+. ATP + Nicotinate D-ribonucleotide <=> Diphosphate + Deamino-NAD+ (R03005, EC 2.7.7.18). Catalysed by nicotinate-nucleotide adenylyltransferase: nadD (RKAS3_07580).
  L-Leucine <=> 4-Methyl-2-oxopentanoate. L-Leucine + 2-Oxoglutarate <=> 4-Methyl-2-oxopentanoate + L-Glutamate (R01090, EC 2.6.1.42). Catalysed by branched-chain amino acid aminotransferase: ilvE.
  4-Methyl-2-oxopentanoate + Thiamin diphosphate <=> 3-Methyl-1-hydroxybutyl-ThPP + CO2 (R07601, EC 1.2.4.4). Catalysed by 2-oxoisovalerate dehydrogenase E1 component subunit alpha: pdhA (RKAS3_12890).
  3-Methyl-1-hydroxybutyl-ThPP + Enzyme N6-(lipoyl)lysine <=> [Dihydrolipoyllysine-residue (2-methylpropanoyl)transferase] S-(3-methylbutanoyl)dihydrolipoyllysine + Thiamin diphosphate (R07602, EC 1.2.4.4). Catalysed by 2-oxoisovalerate dehydrogenase E1 component subunit alpha: pdhA.
  Anthraniloyl-CoA <=> 2-Methylquinolin-4-ol. Anthraniloyl-CoA + 2 Malonyl-CoA <=> 2-Methylquinolin-4-ol + 3 CO2 + 3 CoA (R12049, EC 2.3.1.-). Catalysed by acyl carrier protein: acpP (RKAS3_07010).
  Indoleglycerol phosphate <=> Indole. Indoleglycerol phosphate <=> Indole + D-Glyceraldehyde 3-phosphate (R02340, EC 4.2.1.20). Catalysed by tryptophan synthase alpha chain: trpA (RKAS3_05940).
  Acetate <=> Acetyl-CoA. ATP + Acetate + CoA <=> AMP + Diphosphate + Acetyl-CoA (R00235, EC 6.2.1.1). Catalysed by acetyl-CoA synthetase: acsA (RKAS3_10540).
  5,10-Methylenetetrahydrofolate <=> 5-Methyltetrahydrofolate. 5-Methyltetrahydrofolate + NAD+ <=> 5,10-Methylenetetrahydrofolate + NADH + H+ (R07168, EC 1.5.1.54). Catalysed by methylenetetrahydrofolate reductase (NADH): metF (RKAS3_05490).
  2-Oxo-3-hydroxy-4-phosphobutanoate <=> O-Phospho-4-hydroxy-L-threonine. O-Phospho-4-hydroxy-L-threonine + 2-Oxoglutarate <=> 2-Oxo-3-hydroxy-4-phosphobutanoate + L-Glutamate (R05085, EC 2.6.1.52). Catalysed by phosphoserine aminotransferase: serC.
  Pyridoxine phosphate <=> Pyridoxal phosphate. Pyridoxine phosphate + Oxygen <=> Hydrogen peroxide + Pyridoxal phosphate (R00278, EC 1.4.3.5). Catalysed by pyridoxamine 5'-phosphate oxidase: pdxH (RKAS3_00570).
  IMP <=> Inosine. IMP + H2O <=> Inosine + Orthophosphate (R01126, EC 3.1.3.5). Catalysed by 5'-nucleotidase: RKAS3_12570.
  AMP <=> Adenosine. AMP + H2O <=> Adenosine + Orthophosphate (R00183, EC 3.1.3.5). Catalysed by 5'-nucleotidase: RKAS3_12570.
  Adenosine <=> Inosine. Adenosine + H2O <=> Inosine + Ammonia (R01560, EC 3.5.4.4). Catalysed by adenosine deaminase: add1 (RKAS3_02320).
  Thiamin monophosphate <=> Thiamine. Thiamin monophosphate + H2O <=> Thiamine + Orthophosphate (R02135, EC 3.1.3.100). Catalysed by ribosome biogenesis GTPase / thiamine phosphate phosphatase: rsgA (RKAS3_08970).
  D-Glucose 1-phosphate <=> ADP-glucose. ATP + D-Glucose 1-phosphate <=> Diphosphate + ADP-glucose (R00948, EC 2.7.7.27). Catalysed by glucose-1-phosphate adenylyltransferase: glgC (RKAS3_05540).
  Amylose <=> Starch (R02110, EC 2.4.1.18). Catalysed by 1,4-alpha-glucan branching enzyme: glgB (RKAS3_08130).
  Ammonia <=> L-Glutamine. ATP + L-Glutamate + Ammonia <=> ADP + Orthophosphate + L-Glutamine (R00253, EC 6.3.1.2). Catalysed by glutamine synthetase: RKAS3_06830, RKAS3_06850.
  N-(5-Phospho-D-ribosyl)anthranilate <=> 1-(2-Carboxyphenylamino)-1-deoxy-D-ribulose 5-phosphate (R03509, EC 5.3.1.24). Catalysed by phosphoribosyl isomerase A: hisA.
  1-(2-Carboxyphenylamino)-1-deoxy-D-ribulose 5-phosphate <=> Indoleglycerol phosphate. 1-(2-Carboxyphenylamino)-1-deoxy-D-ribulose 5-phosphate <=> Indoleglycerol phosphate + CO2 + H2O (R03508, EC 4.1.1.48). Catalysed by indole-3-glycerol phosphate synthase: trpC (RKAS3_05960).
  Indoleglycerol phosphate <=> L-Tryptophan. L-Serine + Indoleglycerol phosphate <=> L-Tryptophan + D-Glyceraldehyde 3-phosphate + H2O (R02722, EC 4.2.1.20). Catalysed by tryptophan synthase alpha chain: trpA.
  L-Tyrosine <=> 3-(4-Hydroxyphenyl)pyruvate. L-Tyrosine + 2-Oxoglutarate <=> 3-(4-Hydroxyphenyl)pyruvate + L-Glutamate (R00734, EC 2.6.1.9). Catalysed by histidinol-phosphate aminotransferase: hisC.
  Iminoaspartate <=> Quinolinate. Quinolinate + 2 H2O + Orthophosphate <=> Iminoaspartate + Glycerone phosphate (R04292, EC 2.5.1.72). Catalysed by quinolinate synthase: nadA (RKAS3_02910).
  3-Oxopropanoate <=> Acetyl-CoA. 3-Oxopropanoate + CoA + NAD+ <=> Acetyl-CoA + CO2 + NADH + H+ (R00705, EC 1.2.1.18, 1.2.1.27). Catalysed by malonate-semialdehyde dehydrogenase (acetylating) / methylmalonate-semialdehyde dehydrogenase: RKAS3_09090.
  3-Oxopropanoate <=> Acetyl-CoA. 3-Oxopropanoate + CoA + NADP+ <=> Acetyl-CoA + CO2 + NADPH + H+ (R00706, EC 1.2.1.18). Catalysed by malonate-semialdehyde dehydrogenase (acetylating) / methylmalonate-semialdehyde dehydrogenase: RKAS3_09090.
  O-Phospho-L-homoserine <=> L-Threonine. O-Phospho-L-homoserine + H2O <=> L-Threonine + Orthophosphate (R01466, EC 4.2.3.1). Catalysed by threonine synthase: RKAS3_03650.
  3'-Phosphoadenylyl sulfate <=> Sulfite. Thioredoxin + 3'-Phosphoadenylyl sulfate <=> Thioredoxin disulfide + Sulfite + Adenosine 3',5'-bisphosphate (R02021, EC 1.8.4.8). Catalysed by phosphoadenosine phosphosulfate reductase: cysH (RKAS3_12060).
  Dihydrolipoylprotein <=> Lipoylprotein. Dihydrolipoylprotein + NAD+ <=> Lipoylprotein + NADH + H+ (R03815, EC 1.8.1.4). Catalysed by dihydrolipoyl dehydrogenase: pdhD.
  (S)-1-Pyrroline-5-carboxylate <=> L-Proline. L-Proline + NAD+ <=> (S)-1-Pyrroline-5-carboxylate + NADH + H+ (R01248, EC 1.5.1.2). Catalysed by pyrroline-5-carboxylate reductase: proC.
  GMP <=> Guanosine. GMP + H2O <=> Guanosine + Orthophosphate (R01227, EC 3.1.3.5). Catalysed by 5'-nucleotidase: RKAS3_12570.
  Phenylpyruvate <=> L-Phenylalanine. L-Phenylalanine + 2-Oxoglutarate <=> Phenylpyruvate + L-Glutamate (R00694, EC 2.6.1.9). Catalysed by histidinol-phosphate aminotransferase: hisC.
  Succinate semialdehyde <=> Succinate. Succinate semialdehyde + NAD+ + H2O <=> Succinate + NADH + H+ (R00713, EC 1.2.1.16). Catalysed by succinate-semialdehyde dehydrogenase / glutarate-semialdehyde dehydrogenase: gabD2, RKAS3_10330.
  Succinate semialdehyde <=> Succinate. Succinate semialdehyde + NADP+ + H2O <=> Succinate + NADPH + H+ (R00714, EC 1.2.1.16, 1.2.1.79). Catalysed by succinate-semialdehyde dehydrogenase / glutarate-semialdehyde dehydrogenase: gabD2, RKAS3_10330.
  Hexadecanoic acid <=> Palmitoyl-CoA. ATP + Hexadecanoic acid + CoA <=> AMP + Palmitoyl-CoA + Diphosphate (R01280, EC 6.2.1.3). Catalysed by long-chain-fatty-acid---CoA ligase: RKAS3_04810.
  D-Ribose 5-phosphate <=> 5-Phospho-alpha-D-ribose 1-diphosphate. ATP + D-Ribose 5-phosphate <=> AMP + 5-Phospho-alpha-D-ribose 1-diphosphate (R01049, EC 2.7.6.1). Catalysed by ribose-phosphate pyrophosphokinase: prsA (RKAS3_09570).

The pathway described above: Metabolic pathways - Rhodoluna sp. KAS3
KEGG pathway rhok01100
